A KEGG organism pathway
Organism: Chlamydia trachomatis K/SotonK1 (Prokaryotes > Bacteria > Chlamydiota > Chlamydia)
Projected from a reference pathway through KEGG orthologs, so not all of it need apply to this organism.

Reaction sequence 1:
1) Acetyl-[acyl-carrier protein] + Malonyl-[acyl-carrier protein] => Acetoacetyl-[acp]. Acetyl-[acyl-carrier protein] + Malonyl-[acyl-carrier protein] <=> Acetoacetyl-[acp] + CO2 + Acyl-carrier protein (R04355, EC 2.3.1.179). Catalysed by 3-oxoacyl-[acyl-carrier-protein] synthase II: SOTONK1_00823.
2) Acetoacetyl-[acp] => (3R)-3-Hydroxybutanoyl-[acyl-carrier protein]. (3R)-3-Hydroxybutanoyl-[acyl-carrier protein] + NADP+ <=> Acetoacetyl-[acp] + NADPH + H+ (R04533, EC 1.1.1.100). Catalysed by 3-oxoacyl-[acyl-carrier protein] reductase: SOTONK1_00246.
3) (3R)-3-Hydroxybutanoyl-[acyl-carrier protein] => But-2-enoyl-[acyl-carrier protein]. (3R)-3-Hydroxybutanoyl-[acyl-carrier protein] <=> But-2-enoyl-[acyl-carrier protein] + H2O (R04428, EC 4.2.1.59). Catalysed by 3-hydroxyacyl-[acyl-carrier-protein] dehydratase: SOTONK1_00563.
4) But-2-enoyl-[acyl-carrier protein] => Butyryl-[acp]. Butyryl-[acp] + NAD+ <=> But-2-enoyl-[acyl-carrier protein] + NADH + H+ (R04429, EC 1.3.1.9). Catalysed by enoyl-[acyl-carrier protein] reductase I: SOTONK1_00106. Alternatively: Butyryl-[acp] + NADP+ <=> But-2-enoyl-[acyl-carrier protein] + NADPH + H+ (R04430, EC 1.3.1.10). Catalysed by enoyl-[acyl-carrier protein] reductase I: SOTONK1_00106.
5) Butyryl-[acp] + Malonyl-[acyl-carrier protein] => 3-Oxohexanoyl-[acp]. Butyryl-[acp] + Malonyl-[acyl-carrier protein] <=> 3-Oxohexanoyl-[acp] + CO2 + Acyl-carrier protein (R04952, EC 2.3.1.179). Catalysed by 3-oxoacyl-[acyl-carrier-protein] synthase II: SOTONK1_00823.
6) 3-Oxohexanoyl-[acp] => (3R)-3-Hydroxyhexanoyl-[acyl-carrier protein]. (3R)-3-Hydroxyhexanoyl-[acyl-carrier protein] + NADP+ <=> 3-Oxohexanoyl-[acp] + NADPH + H+ (R04953, EC 1.1.1.100). Catalysed by 3-oxoacyl-[acyl-carrier protein] reductase: SOTONK1_00246.
7) (3R)-3-Hydroxyhexanoyl-[acyl-carrier protein] => trans-Hex-2-enoyl-[acp]. (3R)-3-Hydroxyhexanoyl-[acyl-carrier protein] <=> trans-Hex-2-enoyl-[acp] + H2O (R04954, EC 4.2.1.59). Catalysed by 3-hydroxyacyl-[acyl-carrier-protein] dehydratase: SOTONK1_00563.
8) trans-Hex-2-enoyl-[acp] => Hexanoyl-[acp]. Hexanoyl-[acp] + NAD+ <=> trans-Hex-2-enoyl-[acp] + NADH + H+ (R04955, EC 1.3.1.9). Catalysed by enoyl-[acyl-carrier protein] reductase I: SOTONK1_00106. Alternatively: Hexanoyl-[acp] + NADP+ <=> trans-Hex-2-enoyl-[acp] + NADPH + H+ (R04956, EC 1.3.1.10). Catalysed by enoyl-[acyl-carrier protein] reductase I: SOTONK1_00106.
9) Hexanoyl-[acp] + Malonyl-[acyl-carrier protein] => 3-Oxooctanoyl-[acp]. Hexanoyl-[acp] + Malonyl-[acyl-carrier protein] <=> 3-Oxooctanoyl-[acp] + CO2 + Acyl-carrier protein (R04957, EC 2.3.1.179). Catalysed by 3-oxoacyl-[acyl-carrier-protein] synthase II: SOTONK1_00823.
10) 3-Oxooctanoyl-[acp] => (3R)-3-Hydroxyoctanoyl-[acyl-carrier protein]. (3R)-3-Hydroxyoctanoyl-[acyl-carrier protein] + NADP+ <=> 3-Oxooctanoyl-[acp] + NADPH + H+ (R04536, EC 1.1.1.100). Catalysed by 3-oxoacyl-[acyl-carrier protein] reductase: SOTONK1_00246.
11) (3R)-3-Hydroxyoctanoyl-[acyl-carrier protein] => trans-Oct-2-enoyl-[acp]. (3R)-3-Hydroxyoctanoyl-[acyl-carrier protein] <=> trans-Oct-2-enoyl-[acp] + H2O (R04537, EC 4.2.1.59). Catalysed by 3-hydroxyacyl-[acyl-carrier-protein] dehydratase: SOTONK1_00563.
12) trans-Oct-2-enoyl-[acp] => Octanoyl-[acp]. Octanoyl-[acp] + NAD+ <=> trans-Oct-2-enoyl-[acp] + NADH + H+ (R04958, EC 1.3.1.9). Catalysed by enoyl-[acyl-carrier protein] reductase I: SOTONK1_00106. Alternatively: Octanoyl-[acp] + NADP+ <=> trans-Oct-2-enoyl-[acp] + NADPH + H+ (R04959, EC 1.3.1.10). Catalysed by enoyl-[acyl-carrier protein] reductase I: SOTONK1_00106.
13) Octanoyl-[acp] + Malonyl-[acyl-carrier protein] => 3-Oxodecanoyl-[acp]. Octanoyl-[acp] + Malonyl-[acyl-carrier protein] <=> 3-Oxodecanoyl-[acp] + CO2 + Acyl-carrier protein (R04960, EC 2.3.1.179). Catalysed by 3-oxoacyl-[acyl-carrier-protein] synthase II: SOTONK1_00823.
14) 3-Oxodecanoyl-[acp] => (3R)-3-Hydroxydecanoyl-[acyl-carrier protein]. (3R)-3-Hydroxydecanoyl-[acyl-carrier protein] + NADP+ <=> 3-Oxodecanoyl-[acp] + NADPH (R04534, EC 1.1.1.100). Catalysed by 3-oxoacyl-[acyl-carrier protein] reductase: SOTONK1_00246.
15) (3R)-3-Hydroxydecanoyl-[acyl-carrier protein] => trans-Dec-2-enoyl-[acp]. (3R)-3-Hydroxydecanoyl-[acyl-carrier protein] <=> trans-Dec-2-enoyl-[acp] + H2O (R04535, EC 4.2.1.59). Catalysed by 3-hydroxyacyl-[acyl-carrier-protein] dehydratase: SOTONK1_00563.
16) trans-Dec-2-enoyl-[acp] => Decanoyl-[acp]. Decanoyl-[acp] + NAD+ <=> trans-Dec-2-enoyl-[acp] + NADH + H+ (R04961, EC 1.3.1.9). Catalysed by enoyl-[acyl-carrier protein] reductase I: SOTONK1_00106. Alternatively: Decanoyl-[acp] + NADP+ <=> trans-Dec-2-enoyl-[acp] + NADPH + H+ (R04962, EC 1.3.1.10). Catalysed by enoyl-[acyl-carrier protein] reductase I: SOTONK1_00106.
17) Decanoyl-[acp] + Malonyl-[acyl-carrier protein] => 3-Oxododecanoyl-[acp]. Decanoyl-[acp] + Malonyl-[acyl-carrier protein] <=> 3-Oxododecanoyl-[acp] + CO2 + Acyl-carrier protein (R04963, EC 2.3.1.179). Catalysed by 3-oxoacyl-[acyl-carrier-protein] synthase II: SOTONK1_00823.
18) 3-Oxododecanoyl-[acp] => (3R)-3-Hydroxydodecanoyl-[acyl-carrier protein]. (3R)-3-Hydroxydodecanoyl-[acyl-carrier protein] + NADP+ <=> 3-Oxododecanoyl-[acp] + NADPH + H+ (R04964, EC 1.1.1.100). Catalysed by 3-oxoacyl-[acyl-carrier protein] reductase: SOTONK1_00246.
19) (3R)-3-Hydroxydodecanoyl-[acyl-carrier protein] => trans-Dodec-2-enoyl-[acp]. (3R)-3-Hydroxydodecanoyl-[acyl-carrier protein] <=> trans-Dodec-2-enoyl-[acp] + H2O (R04965, EC 4.2.1.59). Catalysed by 3-hydroxyacyl-[acyl-carrier-protein] dehydratase: SOTONK1_00563.
20) trans-Dodec-2-enoyl-[acp] => Dodecanoyl-[acyl-carrier protein]. Dodecanoyl-[acyl-carrier protein] + NAD+ <=> trans-Dodec-2-enoyl-[acp] + NADH + H+ (R04724, EC 1.3.1.9). Catalysed by enoyl-[acyl-carrier protein] reductase I: SOTONK1_00106. Alternatively: Dodecanoyl-[acyl-carrier protein] + NADP+ <=> trans-Dodec-2-enoyl-[acp] + NADPH + H+ (R04725, EC 1.3.1.10). Catalysed by enoyl-[acyl-carrier protein] reductase I: SOTONK1_00106.
21) Dodecanoyl-[acyl-carrier protein] + Malonyl-[acyl-carrier protein] => 3-Oxotetradecanoyl-[acp]. Dodecanoyl-[acyl-carrier protein] + Malonyl-[acyl-carrier protein] <=> 3-Oxotetradecanoyl-[acp] + CO2 + Acyl-carrier protein (R04726, EC 2.3.1.179). Catalysed by 3-oxoacyl-[acyl-carrier-protein] synthase II: SOTONK1_00823.
22) 3-Oxotetradecanoyl-[acp] => (3R)-3-Hydroxytetradecanoyl-[acyl-carrier protein]. (3R)-3-Hydroxytetradecanoyl-[acyl-carrier protein] + NADP+ <=> 3-Oxotetradecanoyl-[acp] + NADPH + H+ (R04566, EC 1.1.1.100). Catalysed by 3-oxoacyl-[acyl-carrier protein] reductase: SOTONK1_00246.
23) (3R)-3-Hydroxytetradecanoyl-[acyl-carrier protein] => trans-Tetradec-2-enoyl-[acp]. (3R)-3-Hydroxytetradecanoyl-[acyl-carrier protein] <=> trans-Tetradec-2-enoyl-[acp] + H2O (R04568, EC 4.2.1.59). Catalysed by 3-hydroxyacyl-[acyl-carrier-protein] dehydratase: SOTONK1_00563.
24) trans-Tetradec-2-enoyl-[acp] => Tetradecanoyl-[acp]. Tetradecanoyl-[acp] + NAD+ <=> trans-Tetradec-2-enoyl-[acp] + NADH + H+ (R04966, EC 1.3.1.9). Catalysed by enoyl-[acyl-carrier protein] reductase I: SOTONK1_00106. Alternatively: Tetradecanoyl-[acp] + NADP+ <=> trans-Tetradec-2-enoyl-[acp] + NADPH + H+ (R04967, EC 1.3.1.10). Catalysed by enoyl-[acyl-carrier protein] reductase I: SOTONK1_00106.
25) Tetradecanoyl-[acp] + Malonyl-[acyl-carrier protein] => 3-Oxohexadecanoyl-[acp]. Tetradecanoyl-[acp] + Malonyl-[acyl-carrier protein] <=> 3-Oxohexadecanoyl-[acp] + CO2 + Acyl-carrier protein (R04968, EC 2.3.1.179). Catalysed by 3-oxoacyl-[acyl-carrier-protein] synthase II: SOTONK1_00823.
26) 3-Oxohexadecanoyl-[acp] => (3R)-3-Hydroxypalmitoyl-[acyl-carrier protein]. (3R)-3-Hydroxypalmitoyl-[acyl-carrier protein] + NADP+ <=> 3-Oxohexadecanoyl-[acp] + NADPH + H+ (R04543, EC 1.1.1.100). Catalysed by 3-oxoacyl-[acyl-carrier protein] reductase: SOTONK1_00246.
27) (3R)-3-Hydroxypalmitoyl-[acyl-carrier protein] => trans-Hexadec-2-enoyl-[acp]. (3R)-3-Hydroxypalmitoyl-[acyl-carrier protein] <=> trans-Hexadec-2-enoyl-[acp] + H2O (R04544, EC 4.2.1.59). Catalysed by 3-hydroxyacyl-[acyl-carrier-protein] dehydratase: SOTONK1_00563.
28) trans-Hexadec-2-enoyl-[acp] => Hexadecanoyl-[acp]. Hexadecanoyl-[acp] + NAD+ <=> trans-Hexadec-2-enoyl-[acp] + NADH + H+ (R04969, EC 1.3.1.9). Catalysed by enoyl-[acyl-carrier protein] reductase I: SOTONK1_00106. Alternatively: Hexadecanoyl-[acp] + NADP+ <=> trans-Hexadec-2-enoyl-[acp] + NADPH + H+ (R04970, EC 1.3.1.10). Catalysed by enoyl-[acyl-carrier protein] reductase I: SOTONK1_00106.

Reaction sequence 2 (genes listed for only part of it):
1) Acetyl-CoA => Malonyl-CoA. ATP + Acetyl-CoA + HCO3- <=> ADP + Orthophosphate + Malonyl-CoA (R00742, EC 6.4.1.2). Catalysed by acetyl-CoA carboxylase, biotin carboxylase subunit: SOTONK1_00126; acetyl-CoA carboxylase carboxyl transferase subunit alpha: SOTONK1_00274; acetyl-CoA carboxylase carboxyl transferase subunit beta: SOTONK1_00302; acetyl-CoA carboxylase biotin carboxyl carrier protein: SOTONK1_00125.
2) Malonyl-CoA => Malonyl-[acyl-carrier protein]. Malonyl-CoA + Acyl-carrier protein <=> CoA + Malonyl-[acyl-carrier protein] (R01626, EC 2.3.1.39). Catalysed by [acyl-carrier-protein] S-malonyltransferase: SOTONK1_00247.
3) From the substrate of step 1: Acetyl-CoA => Acetyl-[acyl-carrier protein]. Reaction R01624. No gene is listed for this step.
4) Acetyl-[acyl-carrier protein] + Malonyl-[acyl-carrier protein] => Acetoacetyl-[acp]. Reaction R04355 (SOTONK1_00823), as in step 1 of reaction sequence 1.
Alternative to steps 3-4: Acetyl-CoA + Malonyl-[acyl-carrier protein] => Acetoacetyl-[acp]. Acetyl-CoA + Malonyl-[acyl-carrier protein] <=> Acetoacetyl-[acp] + CoA + CO2 (R10707, EC 2.3.1.180). Catalysed by 3-oxoacyl-[acyl-carrier-protein] synthase III: SOTONK1_00248.

Further reactions:
Hexadecanoyl-[acp] => 3-Oxostearoyl-[acp]. Hexadecanoyl-[acp] + Malonyl-[acyl-carrier protein] <=> 3-Oxostearoyl-[acp] + Acyl-carrier protein + CO2 (R07762, EC 2.3.1.179). Catalysed by 3-oxoacyl-[acyl-carrier-protein] synthase II: SOTONK1_00823.
3-Oxostearoyl-[acp] => (3R)-3-Hydroxyoctadecanoyl-[acyl-carrier protein]. 3-Oxostearoyl-[acp] + NADPH + H+ <=> (3R)-3-Hydroxyoctadecanoyl-[acyl-carrier protein] + NADP+ (R07763, EC 1.1.1.100). Catalysed by 3-oxoacyl-[acyl-carrier protein] reductase: SOTONK1_00246.
(3R)-3-Hydroxyoctadecanoyl-[acyl-carrier protein] => (2E)-Octadecenoyl-[acp]. (3R)-3-Hydroxyoctadecanoyl-[acyl-carrier protein] <=> (2E)-Octadecenoyl-[acp] + H2O (R07764, EC 2.3.1.-, 4.2.1.-). Catalysed by 3-hydroxyacyl-[acyl-carrier-protein] dehydratase: SOTONK1_00563.
(2E)-Octadecenoyl-[acp] => Octadecanoyl-[acyl-carrier protein]. (2E)-Octadecenoyl-[acp] + NADH + H+ <=> Octadecanoyl-[acyl-carrier protein] + NAD+ (R07765, EC 1.3.1.9). Catalysed by enoyl-[acyl-carrier protein] reductase I: SOTONK1_00106.

Name of this pathway: Fatty acid metabolism - Chlamydia trachomatis K/SotonK1
KEGG pathway ctrk01212
Class: Pathway map

Modules complete in this genome:
Fatty acid biosynthesis, initiation (M00082)
Fatty acid biosynthesis, elongation (M00083)

Related pathways:
Citrate cycle (TCA cycle)
